One subsystem of RA3 (SystemsBioinformatics/pub-data), a genome-scale metabolic model of Pseudomonas putida KT2440: 18 reactions and 27 genes.

- NAD+ + (S)-Malate <-> NADH + CO2 + Pyruvate + H+ in the system. (S)-malate:NAD+ oxidoreductase (decarboxylating) (EC 1.1.1.38, 1.1.1.39), encoded by PP_5085.
- 2 Ferricytochrome c + (S)-Lactate <-> Pyruvate + 2 H+ + 2 Ferrocytochrome c in the system. (S)-Lactate:ferricytochrome-c 2-oxidoreductase (EC 1.1.2.3), encoded by PP_4736.
- H2O + ATP + Pyruvate <-> Orthophosphate + AMP + Phosphoenolpyruvate in the system. ATP:pyruvate,water phosphotransferase (EC 2.7.9.2), encoded by PP_2082.
- Orthophosphate + Oxaloacetate <-> H2O + CO2 + Phosphoenolpyruvate in the system. phosphate:oxaloacetate carboxy-lyase (adding phosphate;phosphoenolpyruvate-forming); (EC 4.1.1.31), encoded by PP_1505.
- Pyruvate + Nucleoside triphosphate <-> Phosphoenolpyruvate + NDP in the system. NTP:pyruvate O2-phosphotransferase (EC 2.7.1.40), encoded by PP_1362 or PP_4301.
- Oxygen + Orthophosphate + Pyruvate <-> CO2 + Hydrogen peroxide + Acetyl phosphate in the system. Pyruvate:oxygen 2-oxidoreductase (phosphorylating) (EC 1.2.3.3), encoded by PP_1157 or PP_3365.
- Oxaloacetate <-> CO2 + Pyruvate in the system. oxaloacetate carboxy-lyase (pyruvate-forming) (EC 1.1.1.38, 1.1.1.40, 4.1.1.3), encoded by PP_1389 or PP_1510 or PP_5346.
- NAD+ + (R)-Lactate <-> NADH + Pyruvate + H+ in the system. (R)-Lactate:NAD+ oxidoreductase (EC 1.1.1.28), encoded by PP_1649.
- ATP + Acetate <-> Diphosphate + Acetyl adenylate in the system. ATP:acetate adenylyltransferase (EC 6.2.1.1), encoded by PP_4702 or PP_4487 or PP_2213.
- CoA + Acetyl adenylate <-> AMP + Acetyl-CoA in the system. acetyl adenylate:CoA acetyltransferase (EC 6.2.1.1), encoded by PP_4702 or PP_4487 or PP_2213.
- CoA + (S)-Malate <-> H2O + Acetyl-CoA + Glyoxylate in the system. acetyl-CoA:glyoxylate C-acetyltransferase (thioester-hydrolysing, carboxymethyl-forming); (EC 2.3.3.9), encoded by PP_0356.
- FAD + (S)-Malate <-> Oxaloacetate + FADH2 in the system. (S)-Malate:FAD oxidoreductase (EC 1.1.5.4), encoded by PP_1251 or PP_2925 or PP_0751.
- H2O + NAD+ + (S)-Lactaldehyde <-> NADH + H+ + (S)-Lactate in the system. (S)-lactaldehyde:NAD+ oxidoreductase (EC 1.2.1.22), encoded by PP_5258.
- H2O + (R)-S-Lactoylglutathione -> Glutathione + (R)-Lactate in the system. (R)-S-Lactoylglutathione hydrolase (EC 3.1.2.6), encoded by PP_4144.
- (R)-S-Lactoylglutathione <-> Glutathione + Methylglyoxal in the system. (R)-S-Lactoylglutathione methylglyoxal-lyase (isomerizing) (EC 4.4.1.5), encoded by PP_3766.
- H2O + NAD+ + Methylglyoxal -> NADH + Pyruvate + H+ in the system. pyruvaldehyde:NAD+ oxidoreductase; (EC 1.2.1.22, 1.2.1.23), encoded by PP_5258.
- NAD+ + (R)-Lactaldehyde <-> NADH + H+ + Methylglyoxal in the system. (R)-Lactaldehyde:NAD+ oxidoreductase (EC 1.1.1.78, 1.1.1.79), encoded by PP_3225 or PP_4589.
- 2 Ferricytochrome c + (R)-Lactate -> Pyruvate + 2 H+ + 2 Ferrocytochrome c in the system. (R)-Lactate:ferricytochrome-c 2-oxidoreductase (EC 1.1.2.4), encoded by PP_5154 or PP_4737 or PP_4493.

Subsystem: Pyruvate metabolism